AGORA2 Pseudomonas putida DOT T1E: Purine synthesis
Organism: Pseudomonas putida DOT T1E
12 reactions and 11 genes.
Reactions are grouped by the subsystem they have in other AGORA2 strains.

- N6-(1,2-Dicarboxyethyl)-AMP ⇌ AMP + Fumarate in the cytoplasm. adenylsuccinate lyase (EC 4.3.2.2), encoded by T1E_RS02745.
- (S)-2-[5-Amino-1-(5-phospho-D-ribosyl)imidazole-4-carboxamido]succinate ⇌ 5-Amino-1-(5-Phospho-D-ribosyl)imidazole-4-carboxamide + Fumarate in the cytoplasm. adenylosuccinate lyase (EC 4.3.2.2), encoded by T1E_RS02745.
- 10-Formyltetrahydrofolate + 5-Amino-1-(5-Phospho-D-ribosyl)imidazole-4-carboxamide ⇌ 5-Formamido-1-(5-phospho-D-ribosyl)imidazole-4-carboxamide + 5,6,7,8-Tetrahydrofolate in the cytoplasm. Phosphoribosylaminoimidazolecarboxamide Formyltransferase (EC 2.1.2.3), encoded by 1196325.3.3664_12.peg.
- H2O + IMP ⇌ 5-Formamido-1-(5-phospho-D-ribosyl)imidazole-4-carboxamide in the cytoplasm. IMP Cyclohydrolase (EC 2.1.2.3, 3.5.4.10), encoded by 1196325.3.3664_12.peg.
- L-glutamine + H2O + 5-Phospho-alpha-D-ribose 1-diphosphate → L-glutamate + Diphosphate + 5-Phospho-beta-D-ribosylamine in the cytoplasm. Glutamine Phosphoribosyldiphosphate Amidotransferase (EC 2.4.2.14), encoded by 1196325.3.499.peg.
- ATP + Glycine + 5-Phospho-beta-D-ribosylamine → ADP + N1-(5-Phospho-D-ribosyl)glycinamide + H+ + phosphate in the cytoplasm. phosphoribosylglycinamide synthetase (EC 6.3.4.13), encoded by 1196325.3.3666.peg.
- 10-Formyltetrahydrofolate + N1-(5-Phospho-D-ribosyl)glycinamide → N2-Formyl-N1-(5-phospho-D-ribosyl)glycinamide + H+ + 5,6,7,8-Tetrahydrofolate in the cytoplasm. phosphoribosylglycinamide formyltransferase, irreversible (EC 2.1.2.2), encoded by 1196325.3.2824_4.peg or 1196325.3.3623_3.peg.
- ATP + N2-Formyl-N1-(5-phospho-D-ribosyl)glycinamide + L-glutamine + H2O → ADP + 2-(Formamido)-N1-(5-phospho-D-ribosyl)acetamidine + L-glutamate + H+ + phosphate in the cytoplasm. Phosphoribosylformylglycinamidine Synthase (EC 6.3.5.3), encoded by 1196325.3.1935_5_6.peg or 1196325.3.1935_5_6.peg.
- ATP + 2-(Formamido)-N1-(5-phospho-D-ribosyl)acetamidine → ADP + 5-amino-1-(5-phospho-D-ribosyl)imidazole + 2 H+ + phosphate in the cytoplasm. phosphoribosylaminoimidazole synthase (EC 6.3.3.1), encoded by 1196325.3.3622_8.peg.
- 5-amino-1-(5-phospho-D-ribosyl)imidazole + ATP + Bicarbonate → 5-amino-1-(5-phospho-D-ribosyl)imidazole-4-carboxylate + ADP + H+ + phosphate in the cytoplasm. Phosphoribosylaminoimidazole carboxylase (EC 4.1.1.21), encoded by 1196325.3.3936_9.peg.
- 5-amino-1-(5-phospho-D-ribosyl)imidazole-4-carboxylate + L-aspartate + ATP → (S)-2-[5-Amino-1-(5-phospho-D-ribosyl)imidazole-4-carboxamido]succinate + ADP + H+ + phosphate in the cytoplasm. phosphoribosylaminoimidazolesuccinocarboxamide synthase (EC 6.3.2.6), encoded by 1196325.3.4988_10.peg.
- ATP + Formate + N1-(5-Phospho-D-ribosyl)glycinamide → ADP + N2-Formyl-N1-(5-phospho-D-ribosyl)glycinamide + H+ + phosphate in the cytoplasm. GAR transformylase-T (EC 2.1.2.-), encoded by T1E_RS14435.

Genes: T1E_RS02745, 1196325.3.3664_12.peg, 1196325.3.3936_9.peg, 1196325.3.2824_4.peg, 1196325.3.3623_3.peg, T1E_RS14435, 1196325.3.499.peg, 1196325.3.3666.peg, 1196325.3.3622_8.peg, 1196325.3.4988_10.peg, 1196325.3.1935_5_6.peg